Lysine metabolism in Staphylococcus aureus M1394
Subsystem of AGORA2 Staphylococcus aureus M1394, a genome-scale metabolic model of Staphylococcus aureus M1394, version 2.01. It holds 8 reactions and 8 genes.

- L-Aspartate 4-semialdehyde + Pyruvate ⇌ 4-hydroxy-tetrahydrodipicolinate + H2O + H+ in the cytosol. 4-hydroxy-tetrahydrodipicolinate synthase, encoded by 1158492.3.2176.peg.
- 4-hydroxy-tetrahydrodipicolinate + H+ + NADH ⇌ H2O + NAD+ + 2,3,4,5-Tetrahydrodipicolinate in the cytosol. 4-hydroxy-tetrahydrodipicolinate reductase, encoded by 1158492.3.2177.peg.
- L-glutamate + H2O + H+ + 2,3,4,5-Tetrahydrodipicolinate → LL-2,6-Diaminoheptanedioate + 2-Oxoglutarate in the cytosol. L,L-diaminopimelate aminotransferase (irreversible), encoded by 1158492.3.2178.peg.
- LL-2,6-Diaminoheptanedioate ⇌ meso-2,6-Diaminoheptanedioate in the cytosol. diaminopimelate epimerase (EC 5.1.1.7), encoded by U93_RS14885. MetaNetX MNXR1432.
- meso-2,6-Diaminoheptanedioate + H+ → CO2 + L-lysine in the cytosol. diaminopimelate decarboxylase (EC 4.1.1.20), encoded by 1158492.3.2463_21.peg. MetaNetX MNXR1430.
- H+ + L-lysine → 1,5-Diaminopentane + CO2 in the cytosol. lysine decarboxylase (EC 4.1.1.18), encoded by U93_RS10415. MetaNetX MNXR3346.
- 2-Oxoglutarate + N6-Acetyl-LL-2,6-diaminoheptanedioate ⇌ N Acetyl L 2 amino 6 oxopimelate + L-glutamate in the cytosol. Acetyl-L,L-diaminopimelate aminotransferase (EC 2.6.1.-), encoded by 1158492.3.2179.peg. MetaNetX MNXR36038.
- H2O + N6-Acetyl-LL-2,6-diaminoheptanedioate → LL-2,6-Diaminoheptanedioate + Acetate in the cytosol. N-acetyl-L,L-diaminopimelate deacetylase irreversible, encoded by 1158492.3.2180_18.peg.